Morganella_morganii_subsp_morganii_KT (opencobra/cobratoolbox): Pyrimidine catabolism
Organism: Morganella morganii
17 reactions and 11 genes.

reaction | equation | compartment | EC | gene rule | PMID
Cytosine Deaminase | cytosine + H2O + H+ → Ammonium + uracil | cytosol | 3.5.4.1 | g.24411.CDS.895 | -
Pyrimidine-Nucleoside Phosphorylase (Uracil) | phosphate + Uridine ⇌ alpha-D-Ribose 1-phosphate + uracil | cytosol | 2.4.2.2, 2.4.2.3 | g.24411.CDS.3718 | -
dCTP aminohydrolase (dUMP-forming) | dCTP + 2 H2O → dUMP + Ammonium + Diphosphate | cytosol | - | g.24411.CDS.312 | -
5-Nucleotidase (dUMP) | dUMP + H2O → Deoxyuridine + phosphate | cytosol | 3.1.3.5, 3.1.3.89 | g.24411.CDS.1310 or g.24411.CDS.1240 | -
Dihydropyrimidinase (5, 6-Dihydrouracil) | 5,6-dihydrouracil + H2O → N-carbamoyl-beta-alaninate + H+ | cytosol | 3.5.2.2 | g.24411.CDS.1296 | -
B-Ureidopropionase | N-carbamoyl-beta-alaninate + H2O + 2 H+ → beta-alanine + CO2 + Ammonium | cytosol | 3.5.1.6 | g.24411.CDS.384 | -
Dihydropyrimidinase (Dihydrothymine) | 5,6-dihydrothymine + H2O → 3-Ureidoisobutyrate + H+ | cytosol | 3.5.2.2 | g.24411.CDS.1296 | -
Beta-Ureidopropionase (D-3-Amino-Isobutanoate Forming) | 3-Ureidoisobutyrate + H2O + 2 H+ → D-3-Amino-isobutanoate + CO2 + Ammonium | cytosol | - | g.24411.CDS.384 | -
DUTP Diphosphatase | dUTP + H2O → dUMP + H+ + Diphosphate | cytosol | 3.6.1.-, 3.6.1.23, 3.6.1.9 | g.24411.CDS.1734 or g.24411.CDS.1470 | -
5-Methylcytosine aminohydrolase | 5-Methylcytosine + H2O + H+ → Ammonium + Thymine | cytosol | - | g.24411.CDS.895 | -
Thymidine Phosphorylase | phosphate + Thymidine ⇌ 2-Deoxy-D-ribose 1-phosphate + Thymine | cytosol | 2.4.2.2, 2.4.2.4 | g.24411.CDS.2515 | -
5-Nucleotidase (UMP) | H2O + UMP → phosphate + Uridine | cytosol | 3.1.3.5 | g.24411.CDS.1310 | -
5-Nucleotidase (dCMP) | dCMP + H2O → Deoxycytidine + phosphate | cytosol | 3.1.3.5, 3.1.3.89 | g.24411.CDS.1310 | -
Deoxycytidine Deaminase | Deoxycytidine + H2O + H+ → Deoxyuridine + Ammonium | cytosol | 3.5.4.5 | g.24411.CDS.312 or g.24411.CDS.2113 | -
5-Nucleotidase (CMP) | CMP + H2O → Cytidine + phosphate | cytosol | 3.1.3.5, 3.1.3.91 | g.24411.CDS.1310 | -
Cytidine Deaminase | Cytidine + H2O + H+ → Ammonium + Uridine | cytosol | 3.5.4.5 | g.24411.CDS.312 or g.24411.CDS.2113 | -
5-Nucleotidase (dTMP) | dTMP + H2O → phosphate + Thymidine | cytosol | 3.1.3.35, 3.1.3.5, 3.1.3.89 | g.24411.CDS.1310 | -

Genes: g.24411.CDS.384, g.24411.CDS.895, g.24411.CDS.312, g.24411.CDS.2113, g.24411.CDS.1296, g.24411.CDS.1734, g.24411.CDS.1470, g.24411.CDS.1310, g.24411.CDS.1240, g.24411.CDS.3718, g.24411.CDS.2515